Gut microbiome atlas model msp_1475: Glycine, serine and threonine metabolism
Organism: Bacteroidales bacterium M1 (metagenomic species pangenome msp_1475)
21 reactions.
The model file names no subsystems; reactions are grouped by the subsystem or pathway that their identifiers have in BiGG, VMH, KEGG or MetaCyc, so a group may be only a fragment of its pathway.

reaction | equation | compartment | EC | gene rule | PMID
rxn00337: ATP:L-aspartate 4-phosphotransferase | ATP + L-Aspartate + H+ <=> ADP + 4-Phospho-L-aspartate | cytosol | 2.7.2.4 | - | -
rxn01643: L-Aspartate-4-semialdehyde:NADP+ oxidoreductase (phosphorylating) | NADP + Phosphate + L-Aspartate4-semialdehyde <=> NADPH + 4-Phospho-L-aspartate | cytosol | 1.2.1.11 | - | -
rxn00420: L-O-Phosphoserine phosphohydrolase | H2O + phosphoserine => Phosphate + L-Serine + H+ | cytosol | 3.1.3.3 | - | -
rxn00165: L-serine ammonia-lyase | L-Serine => NH3 + Pyruvate | cytosol | 4.2.1.13, 4.3.1.15, 4.3.1.17, 4.3.1.19 | - | -
rxn00424: L-Serine:glyoxylate aminotransferase | Glyoxalate + L-Serine <=> Glycine + Hydroxypyruvate | cytosol | 2.6.1.45 | - | -
rxn00692: 5,10-Methylenetetrahydrofolate:glycine hydroxymethyltransferase | H2O + Glycine + 5-10-Methylenetetrahydrofolate <=> L-Serine + Tetrahydrofolate | cytosol | 2.1.2.1 | - | -
rxn01964: L-Serine hydro-lyase (adding indoleglycerol-phosphate) | L-Serine + Indoleglycerol phosphate => H2O + L-Tryptophan + Glyceraldehyde3-phosphate | cytosol | 4.2.1.20 | - | -
rxn06044: CDPdiacylglycerol:L-serine 3-O-phosphatidyltransferase | L-Serine + CDP-diacylglycerol => CMP + H+ + ps_BS | cytosol | 2.7.8.8 | - | -
rxn06600: S-aminomethyldihydrolipoylprotein:(6S)-tetrahydrofolate | Tetrahydrofolate + S-Aminomethyldihydrolipoylprotein <=> NH3 + 5-10-Methylenetetrahydrofolate + Dihydrolipolprotein | cytosol | 2.1.2.10 | - | -
rxn06493: dihydrolipoylprotein:NAD+ oxidoreductase | NAD + Dihydrolipolprotein <=> NADH + H+ + Lipoylprotein | cytosol | 1.8.1.4 | - | -
rxn06377: glycine:lipoylprotein oxidoreductase (decarboxylating and | Glycine + H+ + Lipoylprotein => CO2 + S-Aminomethyldihydrolipoylprotein | cytosol | 1.4.4.2 | - | -
rxn01011: D-Glycerate:NADP+ 2-oxidoreductase | NADH + H+ + Hydroxypyruvate => NAD + Glycerate | cytosol | 1.1.1.26, 1.1.1.29, 1.1.1.81 | - | -
rxn01069: O-Phospho-L-homoserine phospho-lyase (adding water) | H2O + O-Phospho-L-homoserine => Phosphate + H+ + L-Threonine | cytosol | 4.2.3.1, 4.2.99.2 | - | -
rxn00737: L-threonine ammonia-lyase | L-Threonine => NH3 + 2-Oxobutyrate | cytosol | 4.3.1.19 | - | -
rxn01301: L-Homoserine:NAD+ oxidoreductase | NADH + H+ + L-Aspartate4-semialdehyde => NAD + L-Homoserine | cytosol | 1.1.1.3 | - | -
rxn01302: L-Homoserine:NADP+ oxidoreductase | NADPH + H+ + L-Aspartate4-semialdehyde => NADP + L-Homoserine | cytosol | 1.1.1.3 | - | -
rxn01101: 3-Phospho-D-glycerate:NAD+ 2-oxidoreductase | NADH + H+ + 3-Phosphonooxypyruvate => NAD + 3-Phosphoglycerate | cytosol | 1.1.1.95 | - | -
rxn02914: 3-Phosphoserine:2-oxoglutarate aminotransferase | 2-Oxoglutarate + phosphoserine <=> L-Glutamate + 3-Phosphonooxypyruvate | cytosol | 2.6.1.52 | - | -
rxn04786: L-2,4-diaminobutyrate:2-oxoglutarate 4-aminotransferase | L-Glutamate + L-Aspartate4-semialdehyde <=> 2-Oxoglutarate + L-2,4-Diaminobutyrate | cytosol | 2.6.1.76 | - | -
rxn07840 | O2 + 2-Oxoglutarate + Ectoine => CO2 + Succinate + 5-Hydroxyectoine | cytosol | 1.14.11.- | - | -
rxn07465: L-2,4-diaminobutanoate carboxy-lyase | H+ + L-2,4-Diaminobutyrate => CO2 + 1,3-Propanediamine | cytosol | 4.1.1.86 | - | -